One subsystem of 2702.526 (emmamglass/bacterialvaginosis_interactions), a genome-scale metabolic model of Gardnerella vaginalis: 9 reactions and 15 genes.
The model file names no subsystems; reactions are grouped by the subsystem or pathway that their identifiers have in BiGG, VMH, KEGG or MetaCyc, so a group may be only a fragment of its pathway.
Identifiers like gva:HMPREF0424_0251 are KEGG genes, often of other species, which seem to stand in for this genome's matching genes.

1. 1,4-alpha-D-Glucan:orthophosphate alpha-D-glucosyltransferase, EC 2.4.1.1
   Glucose-1-phosphate + Amylose ⇌ Starch + Phosphate  (cytosol)
   Genes: gva:HMPREF0424_0251 or gvg:HMPREF0421_21227 or gva:HMPREF0424_0023 or gva:HMPREF0424_1298 or gvh:HMPREF9231_0306 or gva:HMPREF0424_1299 or gva:HMPREF0424_0610

2. D-Glucoside glucohydrolase, EC 3.2.1.21
   D-Glucoside + H2O ⇌ D-Glucose + ROH  (cytosol)
   Genes: now:GBF35_11770 or noa:BKM31_32915

3. Cellobiose Glucohydrolase, EC 3.2.1.21
   CELB + H2O ⇌ 2 beta-D-Glucose  (cytosol)
   Genes: now:GBF35_11770 or noa:BKM31_32915

4. Isomaltose 6-alpha-D-glucanohydrolase, EC 3.2.1.10
   Brachiose + H2O ⇌ beta-D-Glucose + ALPHA-D-GLUCOSE  (cytosol)
   Genes: gva:HMPREF0424_1332

5. maltose glucohydrolase, EC 3.2.1.20
   Maltose + H2O ⇌ 2 ALPHA-D-GLUCOSE  (cytosol)
   Genes: gwc:GWCH70_0704

6. R06088, EC 3.2.1.20, 3.2.1.26, 3.2.1.48
   H2O + Sucrose ⇌ ALPHA-D-GLUCOSE + FRUCTOSE  (cytosol)
   Genes: gwc:GWCH70_0704

7. Hexokinase, EC 2.7.1.1, 2.7.1.4
   FRUCTOSE + ATP ⇌ ADP + H+ + 6-O-phosphonato-beta-D-fructofuranose  (cytosol)
   Genes: gva:HMPREF0424_0462

8. beta-D-Glucose 1-phosphate 1,6-phosphomutase, EC 5.4.2.6
   beta-D-Glucose 1-phosphate ⇌ beta-D-Glucose 6-phosphate  (cytosol)
   Genes: ten:LPB136_00685 or falb:HYN59_11795

9. Maltose alpha-D-glucosylmutase, EC 5.4.99.16
   Maltose ⇌ TRHL  (cytosol)
   Genes: gva:HMPREF0424_1294

Genes: gva:HMPREF0424_0251, gvg:HMPREF0421_21227, gva:HMPREF0424_0023, gva:HMPREF0424_1298, gvh:HMPREF9231_0306, gva:HMPREF0424_1299, gva:HMPREF0424_0610, now:GBF35_11770, noa:BKM31_32915, ten:LPB136_00685, falb:HYN59_11795, gva:HMPREF0424_1332, gva:HMPREF0424_0462, gwc:GWCH70_0704, gva:HMPREF0424_1294

Subsystem: Starch and sucrose metabolism